AGORA2 Salmonella enterica subsp enterica serovar Montevideo str 414877: Plant polysaccharide degradation
Organism: Salmonella enterica subsp enterica serovar Montevideo str 414877
6 reactions and 4 genes.

- Apigenin 7-O-beta-D-glucoside + UDP-apiose <=> Apigenin 7-O-[beta-D-apiosyl-(1->2)-beta-D-glucoside] + H+ + UDP in the cytosol. UDP-apiose:apigenin 7-O-beta-D-glucoside 2-O-beta-D-apiofuranosyltransferase, encoded by SEEM877_RS43895.
- Arabinotriose + 2 H2O => 3 L-arabinose in the periplasm. arabinotriose arabinosidase, periplasmatic, no gene assigned.
- L-arabinose + ATP <=> ADP + beta-L-Arabinose 1-phosphate in the cytosol. ATP:L-arabinose 1-phosphotransferase, encoded by SEEM877_RS36920 or WP_000143975.1.
- H2O + Melibiose => D-Galactose + D-glucose in the cytosol. a-galactosidase (melibiose) (EC 3.2.1.22), encoded by SEEM877_RS33845.
- H2O + Stachyose <=> D-Galactose + Raffinose in the cytosol. a-galactosidase (stachyose) (EC 3.2.1.22), encoded by SEEM877_RS33845.
- H2O + Raffinose => D-Galactose + Sucrose in the cytosol. Raffinose galactohydrolase (EC 3.2.1.22), encoded by SEEM877_RS33845.

Genes: SEEM877_RS43895, SEEM877_RS36920, WP_000143975.1, SEEM877_RS33845